Porphyrin and chlorophyll metabolism in Lachnospiraceae bacterium 1_4_56FAA
Subsystem of 658655.0 (lanl/friendlyNets), a genome-scale metabolic model of Lachnospiraceae bacterium 1_4_56FAA. It holds 33 reactions and 24 genes.
The model file names no subsystems; reactions are grouped by the subsystem or pathway that their identifiers have in BiGG, VMH, KEGG or MetaCyc, so a group may be only a fragment of its pathway.

reaction | equation | compartment | EC | gene rule | PMID
rxn03535_c0: ATP:cob(I)yrinic acid-a,c-diamide Cobeta-adenosyltransferase | Cob(I)yrinate diamide + ATP + H+ -> Triphosphate + Adenosyl cobyrinate diamide | cytosol | 2.5.1.17 | EGN38314.1 | -
rxn03540_c0: adenosylcobyric acid synthase (glutamine-hydrolysing) | 4 H2O + 4 ATP + 4 L-Glutamine + Adenosyl cobyrinate diamide -> 4 ADP + 4 Phosphate + 4 L-Glutamate + 4 H+ + Adenosylcobyric acid | cytosol | 6.3.5.10 | EGN37239.1 | -
rxn06937_c0: L-Glutamate:tRNA(Glu) ligase (AMP-forming) | tRNA-Glu + ATP + L-Glutamate -> L-Glutamyl-tRNA-Glu + PPi + AMP + H+ | cytosol | 6.1.1.17, 6.1.1.24 | EGN36266.1 or EGN36266.1 | -
rxn04384_c0: adenosylcobyric acid:(R)-1-aminopropan-2-yl phosphate ligase | (R)-1-Aminopropan-2-yl phosphate + Adenosylcobyric acid + ATP -> Adenosyl cobinamide phosphate + ADP + Phosphate + H+ | cytosol | 6.3.1.10 | EGN37241.1 | -
rxn03537_c0: Adenosyl cobinamide phosphate guanyltransferase | GTP + Adenosyl cobinamide phosphate -> Adenosylcobinamide-GDP + PPi + H+ | cytosol | 2.7.7.62 | EGN37230.1 | -
rxn03538_c0: Adenosylcobalamin 5'-phosphate synthase | alpha-Ribazole + Adenosylcobinamide-GDP <-> Calomide + H+ + GMP | cytosol | 2.7.8.26 | EGN37243.1 | -
rxn05054_c0: adenosylcobyric acid:(R)-1-aminopropan-2-ol ligase (ADP-forming) | 1-Aminopropan-2-ol + ATP + Adenosylcobyric acid -> ADP + Phosphate + H+ + Adenosyl cobinamide | cytosol | 6.3.1.10 | EGN37241.1 | -
rxn03536_c0: Adenosyl cobinamide kinase | Adenosyl cobinamide + ATP -> ADP + H+ + Adenosyl cobinamide phosphate | cytosol | 2.7.1.156 | EGN37230.1 | -
rxn04413_c0: rxn04413 | GTP + Adenosyl cobinamide -> GDP + H+ + Adenosyl cobinamide phosphate | cytosol | 2.7.1.156 | EGN37230.1 | -
rxn04385_c0: L-threonine-O-3-phosphate carboxy-lyase | L-Threonine phosphate + H+ -> CO2 + (R)-1-Aminopropan-2-yl phosphate | cytosol | 4.1.1.81 | EGN37240.1 | -
rxn00074_c0: cob(I)alamin:NAD+ oxidoreductase | NAD + H+ + 2 Cbl <-> 2 Vitamin B12r + NADH | cytosol | 1.16.1.4 | EGN36612.1 | -
rxn05029_c0: ATP:cobinamide Cobeta-adenosyltransferase | Cobinamide + ATP + H+ -> Triphosphate + Adenosyl cobinamide | cytosol | 2.5.1.17 | EGN38314.1 | -
rxn01084_c0: ATP:cob(I)alamin Co-beta-adenosyltransferase | ATP + Cbl -> Calomide + Triphosphate | cytosol | 2.5.1.17 | EGN38314.1 | -
rxn02897_c0: Nicotinate-nucleotide:dimethylbenzimidazole phospho-D-ribosyltransferase | Dimethylbenzimidazole + Nicotinate ribonucleotide <-> H+ + Niacin + alpha-Ribazole 5'-phosphate | cytosol | 2.4.2.21 | EGN37244.1 | -
rxn03150_c0: alpha-ribazole 5-phosphate phosphatase | alpha-Ribazole 5'-phosphate + H2O -> alpha-Ribazole + Phosphate | cytosol | 3.1.3.73 | EGN37242.1 | -
rxn04047_c0: precorrin-3B C17-methyltransferase | Cobalt-precorrin 3 + S-Adenosyl-L-methionine <-> S-Adenosyl-homocysteine + Cobalt-precorrin 4 | cytosol | 2.1.1.131 | EGN37247.1 | -
rxn04048_c0: cobalt-precorrin-4 methyltransferase | S-Adenosyl-L-methionine + Cobalt-precorrin 4 <-> S-Adenosyl-homocysteine + Cobalt-precorrin 5 + H+ | cytosol | 2.1.1.133 | EGN37248.1 | -
rxn07587_c0: S-adenosyl-L-methionine:cobalt-precorrin-5B (C1)-methyltransferase | S-Adenosyl-L-methionine + Cobalt-precorrin 5B <-> Cobalt-precorrin 6 + S-Adenosyl-homocysteine + H+ | cytosol | 2.1.1.195 | EGN37251.1 | -
rxn07588_c0: rxn07588 | Cobalt-precorrin 6B + S-Adenosyl-L-methionine <-> S-Adenosyl-homocysteine + H+ + Cobalt-precorrin 7 | cytosol | 2.1.1.-, 2.1.1.132 | EGN37246.1 | -
rxn39860_c0: S-adenosyl-L-methionine:cobalt-precorrin-7 C5-methyltransferase | S-Adenosyl-L-methionine + Cobalt-precorrin 7 <-> S-Adenosyl-homocysteine + H+ + Cobalt-precorrin 8 | cytosol | 2.1.1.289 | EGN37246.1 | -
rxn14270_c0: S-adenosyl-L-methionine:cobalt-factor-II C20-methyltransferase | S-Adenosyl-L-methionine + Cobalt-precorrin 2 <-> Cobalt-factor III + S-Adenosyl-homocysteine + H+ | cytosol | 2.1.1.151 | EGN37250.1 or EGN37249.1 | -
rxn04052_c0: precorrin-8X methylmutase | Cobalt-precorrin 8 + 2 H+ <-> Cobyrinate | cytosol | 5.4.1.2, 5.4.99.60 | EGN37224.1 | -
rxn06979_c0: cobyrinate:L-glutamine amido-ligase (ADP-forming) | 2 H2O + 2 ATP + 2 L-Glutamine + Cobyrinate -> Cob(II)yrinate diamide + 2 ADP + 2 Phosphate + 2 L-Glutamate + 2 H+ | cytosol | 6.3.5.11 | EGN37245.1 | -
rxn07589_c0: S-adenosyl-L-methionine:precorrin-7 C15-methyltransferase (C-12-decarboxylating) | Cobalt-precorrin 7 + S-Adenosyl-L-methionine -> CO2 + S-Adenosyl-homocysteine + Cobalt-precorrin 8 | cytosol | 2.1.1.196 | EGN37246.1 | -
rxn04050_c0: precorrin-6A reductase | NADPH + H+ + Cobalt-precorrin 6 <-> NADP + Cobalt-precorrin 6B | cytosol | 1.3.1.54 | EGN37246.1 | -
rxn07586_c0: cobalt-precorrin 5A acylhydrolase | H2O + Cobalt-precorrin 5 <-> Cobalt-precorrin 5B + Acetaldehyde | cytosol | 3.7.1.12 | EGN37259.1 | -
rxn03492_c0: precorrin-6Y:NADP+ oxidoreductase | Precorrin 6B + NADP <-> Precorrin 6A + NADPH + H+ | cytosol | 1.3.1.54 | EGN37258.1 | -
rxn00029_c0: 5-aminolevulinate hydro-lyase (adding 5-aminolevulinate and cyclizing; porphobilinogen-forming) | 2 5-Aminolevulinate -> 2 H2O + H+ + Porphobilinogen | cytosol | 4.2.1.24 | - | -
rxn00060_c0: porphobilinogen:(4-[2-carboxyethyl]-3-[carboxymethyl]pyrrol-2-yl)methyltransferase (hydrolysing) | 4 Porphobilinogen + H2O -> Hydroxymethylbilane + 4 NH3 | cytosol | 2.5.1.61, 4.3.1.8 | EGN37238.1 or EGN37237.1 | -
rxn02264_c0: Hydroxymethylbilane hydro-lyase(cyclizing) | Hydroxymethylbilane <-> UroporphyrinogenIII + H2O | cytosol | 4.2.1.75 | EGN37236.1 | -
rxn02774_c0: S-Adenosyl-L-methionine:uroporphyrin-III C-methyltransferase | NAD + Precorrin 2 -> NADH + 2 H+ + Sirohydrochlorin | cytosol | 1.3.1.76 | - | -
rxn04045_c0: sirohydrochlorin cobalt-lyase | Co2+ + Sirohydrochlorin <-> Cobalt-precorrin 2 + 2 H+ | cytosol | 4.99.1.3 | EGN37252.1 | -
rxn02056_c0: S-Adenosyl-L-methionine:uroporphyrin-III C-methyltransferase | Sirohydrochlorin + Fe2+ -> 2 H+ + Siroheme | cytosol | 4.99.1.4 | - | -